One subsystem of AGORA2 Moraxella catarrhalis O35E, a genome-scale metabolic model of Moraxella catarrhalis O35E, version 2.01: 14 reactions and 13 genes.
Reactions are grouped by the subsystem they have in other AGORA2 strains.

1. Erythrose 4-phosphate dehydrogenase, EC 1.2.1.72
   D-Erythrose 4-phosphate + H2O + NAD+ <-> 4-Phospho-D-erythronate + 2 H+ + NADH  (cytoplasm)
   Genes: 857571.5.661.peg

2. Erythronate 4-phosphate (4per) dehydrogenase, EC 1.1.1.290
   4-Phospho-D-erythronate + NAD+ <-> H+ + NADH + 2-Oxo-3-hydroxy-4-phosphobutanoate  (cytoplasm)
   Genes: 857571.5.411_3.peg

3. O-Phospho-4-hydroxy-L-threonine:2-oxoglutarate aminotransferase, EC 2.6.1.52
   L-glutamate + 2-Oxo-3-hydroxy-4-phosphobutanoate <-> 2-Oxoglutarate + O-Phospho-4-hydroxy-L-threonine  (cytoplasm)
   Genes: 857571.5.1170.peg

4. 4-Hydroxy-L-threonine synthase, EC 4.2.3.1
   H2O + O-Phospho-4-hydroxy-L-threonine -> 4-Hydroxy-L-threonine + phosphate  (cytoplasm)
   Genes: EA1_RS08250 or thrC [WP_003662253.1]

5. NAD-dependent threonine 4-phosphate dehydrogenase, EC 1.1.1.262
   NAD+ + O-Phospho-4-hydroxy-L-threonine <-> 2-Amino-3-oxo-4-phosphonooxybutyrate + H+ + NADH  (cytoplasm)
   Genes: 857571.5.1004_6.peg

6. 4-hydroxythreonine-4-phosphate dehydrogenase, EC 1.1.1.262
   2-Amino-3-oxo-4-phosphonooxybutyrate + H+ -> 3-Amino-2-oxopropyl phosphate + CO2  (cytoplasm)
   Genes: EA1_RS04585

7. pyridoxine 5-phosphate synthase, EC 2.6.99.2
   3-Amino-2-oxopropyl phosphate + 1-deoxy-D-xylulose 5-phosphate -> 2 H2O + H+ + Pyridoxine 5-phosphate + phosphate  (cytoplasm)
   Genes: 857571.5.1627.peg

8. Pyridoxine 5-Phosphate Oxidase, EC 1.4.3.5
   O2 + Pyridoxine 5-phosphate -> Hydrogen peroxide + Pyridoxal 5-phosphate  (cytoplasm)
   Genes: 857571.5.703.peg

9. pyridoxine 5-phosphate oxidase (anaerboic, EC 1.4.3.5
   NAD+ + Pyridoxine 5-phosphate -> H+ + NADH + Pyridoxal 5-phosphate  (cytoplasm)

10. 4-(phosphonooxy)threonine:NAD oxidoreductase
   NAD+ + O-Phospho-4-hydroxy-L-threonine <-> 3-Amino-2-oxopropyl phosphate + CO2 + NADH  (cytoplasm)
   Genes: EA1_RS04585

11. Pyridoxamine Kinase, EC 2.7.1.35
   ATP + Pyridoxamine -> ADP + H+ + Pyridoxamine 5-phosphate  (cytoplasm)
   Genes: WP_003662897.1 or EA1_RS07815

12. Pyridoxamine 5-Phosphate Oxidase, EC 1.4.3.5
   H2O + O2 + Pyridoxamine 5-phosphate -> Hydrogen peroxide + Ammonium + Pyridoxal 5-phosphate  (cytoplasm)
   Genes: pdxH [WP_003659443.1] or EA1_RS03185

13. Pyridoxal Kinase, EC 2.7.1.35
   ATP + Pyridoxal -> ADP + H+ + Pyridoxal 5-phosphate  (cytoplasm)
   Genes: EA1_RS07815 or WP_003662897.1

14. Pyridoxine Kinase, EC 2.7.1.35
   ATP + Pyridoxine -> ADP + H+ + Pyridoxine 5-phosphate  (cytoplasm)
   Genes: EA1_RS07815 or WP_003662897.1

Subsystem: Vitamin B6 metabolism